One subsystem of EMBL GEMs Clostridium methylpentosum DSM 5476, a genome-scale metabolic model of Clostridium methylpentosum DSM 5476: 81 reactions and 32 genes.
The model file names no subsystems; reactions are grouped by the subsystem or pathway that their identifiers have in BiGG, VMH, KEGG or MetaCyc, so a group may be only a fragment of its pathway.

1. Adenine deaminase, EC 3.5.4.2
   Adenine + H+ + H2O → Hypoxanthine + Ammonium  (cytosol)
   Genes: WP_006356388.1

2. Hypoxanthine phosphoribosyltransferase (Hypoxanthine), EC 2.4.2.8
   Hypoxanthine + 5-Phospho-alpha-D-ribose 1-diphosphate → IMP + Diphosphate  (cytosol)
   Genes: WP_006353260.1 or WP_050758987.1

3. 5'-nucleotidase (IMP), EC 3.1.3.5
   H2O + IMP → Inosine + Phosphate  (cytosol)
   Genes: WP_006353746.1

4. Insosine kinase, EC 2.7.1.73
   ATP + Inosine → ADP + H+ + IMP  (cytosol)

5. Purine-nucleoside phosphorylase (Deoxyinosine), EC 2.4.2.4
   Deoxyinosine + Phosphate ⇌ 2-Deoxy-D-ribose 1-phosphate + Hypoxanthine  (cytosol)

6. Thymidine phosphorylase, EC 2.4.2.4
   Phosphate + Thymidine ⇌ 2-Deoxy-D-ribose 1-phosphate + Thymine  (cytosol)

7. Adenylate kinase, EC 2.7.4.3
   AMP + ATP ⇌ 2 ADP  (cytosol)
   Genes: WP_006352998.1

8. Adentylate kinase (GTP), EC 2.7.4.4
   AMP + GTP ⇌ ADP + GDP  (cytosol)
   Genes: WP_006352998.1

9. Adenylate cyclase, EC 4.6.1.1
   ATP → CAMP + Diphosphate  (cytosol)

10. 3',5'-cyclic-nucleotide phosphodiesterase, EC 3.1.4.53
   CAMP + H2O → AMP + H+  (cytosol)
   Genes: WP_006355001.1

11. Adenine phosphoribosyltransferase, EC 2.4.2.8
   Adenine + 5-Phospho-alpha-D-ribose 1-diphosphate → AMP + Diphosphate  (cytosol)
   Genes: WP_050758987.1

12. ATP amine hydrolysis (spontaneous), EC 3.5.4.18
   ATP + H+ + H2O → ITP + Ammonium  (cytosol)
   Genes: none (spontaneous)

13. Adentylate kinase (ITP)
   AMP + ITP ⇌ ADP + IDP  (cytosol)
   Genes: WP_006352998.1

14. Nucleoside-triphosphatase (ITP), EC 3.6.1.5
   H2O + ITP → H+ + IDP + Phosphate  (cytosol)
   Genes: WP_006355416.1

15. Nucleoside triphosphate pyrophosphorylase (itp), EC 3.6.1.8
   H2O + ITP → H+ + IMP + Diphosphate  (cytosol)
   Genes: WP_006355965.1 or WP_040437653.1

16. Cytidylate kinase (CMP), EC 2.7.4.25
   ATP + CMP ⇌ ADP + CDP  (cytosol)
   Genes: WP_006355918.1

17. Nucleoside-diphosphate kinase (ATP:CDP), EC 2.7.4.6
   ATP + CDP ⇌ ADP + CTP  (cytosol)
   Genes: WP_006352998.1

18. Nucleoside-triphosphatase (CTP), EC 3.6.1.5
   CTP + H2O → CDP + H+ + Phosphate  (cytosol)
   Genes: WP_006355416.1

19. Ribonucleoside-diphosphate reductase (CDP), EC 1.17.4.1
   CDP + Reduced thioredoxin → DCDP + H2O + Oxidized thioredoxin  (cytosol)
   Genes: WP_006356294.1 or WP_006356698.1

20. Cytidylate kinase (dCMP), EC 2.7.4.25
   ATP + DCMP ⇌ ADP + DCDP  (cytosol)
   Genes: WP_006355918.1

21. Nucleoside-diphosphate kinase (ATP:dCDP), EC 2.7.4.6
   ATP + DCDP ⇌ ADP + DCTP  (cytosol)
   Genes: WP_006352998.1

22. Nucleoside triphosphate pyrophosphorylase (dctp), EC 3.6.1.65
   DCTP + H2O → DCMP + H+ + Diphosphate  (cytosol)
   Genes: WP_040437653.1

23. 5'-nucleotidase (dCMP), EC 3.1.3.89
   DCMP + H2O → Deoxycytidine + Phosphate  (cytosol)
   Genes: WP_006353746.1

24. Nucleoside triphosphate pyrophosphorylase (ctp), EC 3.6.1.8
   CTP + H2O → CMP + H+ + Diphosphate  (cytosol)
   Genes: WP_040437653.1

25. Ribonucleoside triphosphate reductase  CTP, EC 1.17.4.2
   CTP + Reduced thioredoxin → DCTP + H2O + Oxidized thioredoxin  (cytosol)
   Genes: WP_006355015.1

26. Diguanylate cyclase
   2 GTP → 2 Diphosphate + Cyclic diguanosine monophosphate  (cytosol)
   Genes: WP_006352859.1 or WP_006353428.1 or WP_006353882.1 or WP_006354916.1 or WP_006355001.1 or WP_006355246.1 or WP_083785395.1

27. GTP amine hydrolysis (spontaneous)
   GTP + H+ + H2O → Ammonium + XTP  (cytosol)
   Genes: none (spontaneous)

28. Nucleoside triphosphate pyrophosphorylase (xtp), EC 3.6.1.66
   H2O + XTP → H+ + Diphosphate + Xanthosine 5'-phosphate  (cytosol)
   Genes: WP_006355965.1

29. 5'-nucleotidase (XMP), EC 3.1.3.5
   H2O + Xanthosine 5'-phosphate → Phosphate + Xanthosine  (cytosol)
   Genes: WP_006353746.1

30. Xanthosine hydrolase, EC 3.2.2.1
   H2O + Xanthosine → D-Ribose + Xanthine  (cytosol)

31. Xanthine phosphoribosyltransferase, EC 2.4.2.8
   5-Phospho-alpha-D-ribose 1-diphosphate + Xanthine → Diphosphate + Xanthosine 5'-phosphate  (cytosol)
   Genes: WP_050758987.1

32. Guanine phosphoribosyltransferase, EC 2.4.2.8
   Guanine + 5-Phospho-alpha-D-ribose 1-diphosphate → GMP + Diphosphate  (cytosol)
   Genes: WP_006353260.1

33. Guanylate kinase (GMP:ATP), EC 2.7.4.8
   ATP + GMP ⇌ ADP + GDP  (cytosol)
   Genes: WP_006353060.1 or WP_006355427.1

34. 5'-nucleotidase (GMP), EC 3.1.3.5
   GMP + H2O → Guanosine + Phosphate  (cytosol)
   Genes: WP_006353746.1

35. Guanosine kinase, EC 2.7.1.73
   ATP + Guanosine → ADP + GMP + H+  (cytosol)

36. Linear diguanylate phosphodiesterase
   H2O + 5-Phosphoguanylyl(3->5)guanosine → 2 GMP + H+  (cytosol)

37. Nucleoside-diphosphate kinase (ATP:GDP), EC 2.7.4.6
   ATP + GDP ⇌ ADP + GTP  (cytosol)
   Genes: WP_006352998.1

38. Nucleoside-diphosphate kinase (ATP:UDP), EC 2.7.4.6
   ATP + UDP ⇌ ADP + UTP  (cytosol)
   Genes: WP_006352998.1

39. Nucleoside triphosphate pyrophosphorylase (utp), EC 3.6.1.8
   H2O + UTP → H+ + Diphosphate + UMP  (cytosol)
   Genes: WP_040437653.1

40. 5'-nucleotidase (UMP), EC 3.1.3.5
   H2O + UMP → Phosphate + Uridine  (cytosol)
   Genes: WP_006353746.1 or WP_083785498.1

41. Uridine kinase  ATPUridine, EC 2.7.1.48
   ATP + Uridine → ADP + H+ + UMP  (cytosol)
   Genes: WP_006353985.1

42. UMP kinase, EC 2.7.4.4
   ATP + UMP ⇌ ADP + UDP  (cytosol)
   Genes: WP_006355128.1 or WP_006355918.1

43. Uridine kinase (GTP:Uridine), EC 2.7.1.48
   GTP + Uridine → GDP + H+ + UMP  (cytosol)
   Genes: WP_006353985.1

44. Ribonucleoside triphosphate reductase  UTP, EC 1.17.4.2
   Reduced thioredoxin + UTP → DUTP + H2O + Oxidized thioredoxin  (cytosol)
   Genes: WP_006355015.1

45. DUTP diphosphatase, EC 3.6.1.23
   DUTP + H2O → DUMP + H+ + Diphosphate  (cytosol)
   Genes: WP_006356699.1

46. 5'-nucleotidase (dUMP), EC 3.1.3.89
   DUMP + H2O → Deoxyuridine + Phosphate  (cytosol)
   Genes: WP_006353746.1 or WP_083785498.1

47. Deoxyuridine kinase (ATP:Deoxyuridine), EC 2.7.1.21
   ATP + Deoxyuridine → ADP + DUMP + H+  (cytosol)

48. Thymidylate synthase, EC 2.1.1.45
   DUMP + 5,10-Methylenetetrahydrofolate → 7,8-Dihydrofolate + DTMP  (cytosol)
   Genes: WP_006355904.1

49. DTMP kinase, EC 2.7.4.9
   ATP + DTMP ⇌ ADP + DTDP  (cytosol)
   Genes: WP_006354981.1

50. Nucleoside-diphosphate kinase (ATP:dTDP), EC 2.7.4.6
   ATP + DTDP ⇌ ADP + DTTP  (cytosol)
   Genes: WP_006352998.1

51. Nucleoside triphosphate pyrophosphorylase (dttp), EC 3.6.1.19
   DTTP + H2O → DTMP + H+ + Diphosphate  (cytosol)
   Genes: WP_040437653.1

52. 5'-nucleotidase (dTMP), EC 3.1.3.89
   DTMP + H2O → Phosphate + Thymidine  (cytosol)
   Genes: WP_006353746.1 or WP_083785498.1

53. Thymidine kinase (ATP:thymidine), EC 2.7.1.21
   ATP + Thymidine → ADP + DTMP + H+  (cytosol)
   Genes: WP_006354981.1

54. Uridylate kinase (dUMP), EC 2.7.4.9
   ATP + DUMP ⇌ ADP + DUDP  (cytosol)
   Genes: WP_006354981.1 or WP_006355128.1 or WP_006355918.1

55. Nucleoside-diphosphate kinase (ATP:dUDP), EC 2.7.4.6
   ATP + DUDP ⇌ ADP + DUTP  (cytosol)
   Genes: WP_006352998.1

56. Nicotinate-nucleotide adenylyltransferase, EC 2.7.7.18
   ATP + H+ + Nicotinate D-ribonucleotide ⇌ Deamino-NAD+ + Diphosphate  (cytosol)
   Genes: WP_006355963.1

57. 5'-nucleotidase (CMP), EC 3.1.3.91
   CMP + H2O → Cytidine + Phosphate  (cytosol)
   Genes: WP_006353746.1

58. Cytidine kinase (GTP), EC 2.7.1.48
   Cytidine + GTP → CMP + GDP + H+  (cytosol)
   Genes: WP_006353985.1

59. 5'-nucleotidase (AMP), EC 3.1.3.5
   AMP + H2O → Adenosine + Phosphate  (cytosol)
   Genes: WP_006353746.1

60. Adenosine kinase, EC 2.7.1.74
   Adenosine + ATP → ADP + AMP + H+  (cytosol)
   Genes: WP_006352998.1

61. Nucleoside-triphosphatase (GTP), EC 3.6.5.6
   GTP + H2O → GDP + H+ + Phosphate  (cytosol)
   Genes: WP_006355416.1

62. Nucleoside triphosphate pyrophosphorylase (gtp), EC 3.6.1.8
   GTP + H2O → GMP + H+ + Diphosphate  (cytosol)
   Genes: WP_040437653.1

63. Nucleoside triphosphate pyrophosphorylase (atp), EC 3.6.1.8
   ATP + H2O → AMP + H+ + Diphosphate  (cytosol)
   Genes: WP_040437653.1

64. Ribonucleoside-diphosphate reductase (ADP), EC 1.17.4.1
   ADP + Reduced thioredoxin → DADP + H2O + Oxidized thioredoxin  (cytosol)
   Genes: WP_006356294.1 or WP_006356698.1

65. Deoxyadenylate kinase, EC 2.7.4.3
   ATP + DAMP ⇌ ADP + DADP  (cytosol)
   Genes: WP_006352998.1 or WP_006354269.1

66. Nucleoside-diphosphate kinase (ATP:dADP), EC 2.7.4.6
   ATP + DADP ⇌ ADP + DATP  (cytosol)
   Genes: WP_006352998.1

67. DATP amine hydrolysis (spontaneous)
   DATP + H+ + H2O → DITP + Ammonium  (cytosol)
   Genes: none (spontaneous)

68. Nucleoside triphosphate pyrophosphorylase (ditp), EC 3.6.1.66
   DITP + H2O → DIMP + H+ + Diphosphate  (cytosol)
   Genes: WP_006355965.1 or WP_040437653.1

69. 5'-nucleotidase (dIMP)
   DIMP + H2O → Deoxyinosine + Phosphate  (cytosol)

70. Nucleoside triphosphate pyrophosphorylase (datp), EC 3.6.1.19
   DATP + H2O → DAMP + H+ + Diphosphate  (cytosol)
   Genes: WP_040437653.1

71. 5'-nucleotidase (dAMP), EC 3.1.3.89
   DAMP + H2O → Deoxyadenosine + Phosphate  (cytosol)
   Genes: WP_006353746.1

72. Ribonucleoside-diphosphate reductase (GDP), EC 1.17.4.1
   GDP + Reduced thioredoxin → DGDP + H2O + Oxidized thioredoxin  (cytosol)
   Genes: WP_006356294.1 or WP_006356698.1

73. Deoxyguanylate kinase (dGMP:ATP), EC 2.7.4.8
   ATP + DGMP ⇌ ADP + DGDP  (cytosol)
   Genes: WP_006353060.1 or WP_006355427.1

74. Nucleoside-diphosphate kinase (ATP:dGDP), EC 2.7.4.6
   ATP + DGDP ⇌ ADP + DGTP  (cytosol)
   Genes: WP_006352998.1

75. Nucleoside triphosphate pyrophosphorylase (dgtp), EC 3.6.1.19
   DGTP + H2O → DGMP + H+ + Diphosphate  (cytosol)
   Genes: WP_040437653.1

76. 5'-nucleotidase (dGMP), EC 3.1.3.89
   DGMP + H2O → Deoxyguanosine + Phosphate  (cytosol)
   Genes: WP_006353746.1

77. Nucleoside triphosphate tripolyhydrolase, EC 3.1.5.1
   DGTP + H2O → Deoxyguanosine + Inorganic triphosphate  (cytosol)
   Genes: WP_006354902.1

78. Ribonucleoside-diphosphate reductase (UDP), EC 1.17.4.1
   Reduced thioredoxin + UDP → DUDP + H2O + Oxidized thioredoxin  (cytosol)
   Genes: WP_006356294.1 or WP_006356698.1

79. Ribonucleoside triphosphate reductase  ATP, EC 1.17.4.2
   ATP + Reduced thioredoxin → DATP + H2O + Oxidized thioredoxin  (cytosol)
   Genes: WP_006355015.1

80. Ribonucleoside triphosphate reductase  GTP, EC 1.17.4.2
   GTP + Reduced thioredoxin → DGTP + H2O + Oxidized thioredoxin  (cytosol)
   Genes: WP_006355015.1

81. Uracil phosphoribosyltransferase, EC 2.4.2.9
   5-Phospho-alpha-D-ribose 1-diphosphate + Uracil → Diphosphate + UMP  (cytosol)
   Genes: WP_006353349.1 or WP_040437776.1

Subsystem: Nucleotide Salvage Pathway